AGORA2 Stenotrophomonas maltophilia D457: Drug metabolism
Organism: Stenotrophomonas maltophilia D457
8 reactions and 3 genes.

1. Glycerone Phosphate Phosphohydrolase (Fostamatinib), periplasmatic (ALKP_R788epp)
   O2 [periplasm] + R788 (Fostamatinib) [periplasm] => CO2 [periplasm] + H+ [cytosol] + phosphate [cytosol] + R406 [periplasm]

2. Chloramphenicol Microbiota nitroreduction (CAP_NR)
   Chloramphenicol + H+ + NADPH <=> H2O + NADP+ + Nitrosochloramphenicol  (cytosol)
   Genes: 1163399.5.417.peg or 1163399.5.749.peg

3. Cytochrome Cbb3 oxidase (Ubiquinol), periplasmatic (CCOuqpp)
   4 H+ [cytosol] + 0.5 O2 [cytosol] + Ubiquinol-8 [cytosol] => H2O [cytosol] + 4 H+ [periplasm] + Ubiquinone-8 [cytosol]

4. Clonazepam Microbiota nitroreduction (CZP_NR)
   Clonazepam + 3 H+ + 3 NADPH <=> 7-Aminoclonazepam + 2 H2O + 3 NADP+  (cytosol)
   Genes: 1163399.5.417.peg or 1163399.5.749.peg

5. Cytosine Deaminase (5-Fluorocytosine) (FCSND)
   5-Fluorocytosine + H2O + H+ => 5-Fluorouracil + Ammonium  (cytosol)
   Genes: 1163399.5.2583.peg

6. H+/K+ Gastric/Non-Gastric P-ATPase And ABC ATPase, periplasmatic (HKtpp), EC 3.6.3.10, 3.6.3.12
   ATP [cytosol] + H2O [cytosol] + potassium [periplasm] => ADP [cytosol] + H+ [periplasm] + potassium [cytosol] + phosphate [cytosol]

7. Nitrazepam Microbiota nitroreduction (NZP_NR)
   3 H+ + 3 NADPH + Nitrazepam, Benzalin, Neozepam <=> 7-Amino Nitrozepam + 2 H2O + 3 NADP+  (cytosol)
   Genes: 1163399.5.417.peg or 1163399.5.749.peg

8. NAD(P) transhydrogenase, periplasmatic (THD2pp), EC 1.6.1.1
   2 H+ [periplasm] + NADH [cytosol] + NADP+ [cytosol] => 2 H+ [cytosol] + NAD+ [cytosol] + NADPH [cytosol]

Genes: 1163399.5.417.peg, 1163399.5.749.peg, 1163399.5.2583.peg